Phenylalanine, tyrosine and tryptophan biosynthesis in an organism or community that the file does not name
Subsystem of Prevotella ruminicola (mohammadrezazargar/cowmunity1.0), a genome-scale metabolic model of an organism or community that the file does not name. It holds 19 reactions and 18 genes.
The model file names no subsystems; reactions are grouped by the subsystem or pathway that their identifiers have in BiGG, VMH, KEGG or MetaCyc, so a group may be only a fragment of its pathway.

1. L arogenate 2 oxoglutarate aminotransferase (rxn01270_c0), EC 2.6.1.57, 2.6.1.78
   Oxaloacetate + Pretyrosine ⇌ L-Aspartate + Prephenate  (cytosol_0)
   Genes: fig|81582.3.peg.332 or fig|81582.3.peg.28

2. prephenate hydro lyase decarboxylating phenylpyruvate forming (rxn01000_c0), EC 4.2.1.51, 4.2.1.91
   H+ + Prephenate → H2O + CO2 + Phenylpyruvate  (cytosol_0)
   Genes: fig|81582.3.peg.333

3. Prephenate:NAD+ oxidoreductase(decarboxylating) (rxn01268_c0), EC 1.3.1.12
   NAD + Prephenate → NADH + CO2 + p-hydroxyphenylpyruvate  (cytosol_0)
   Genes: fig|81582.3.peg.330

4. Prephenate:NADP+ oxidoreductase(decarboxylating) (rxn01269_c0), EC 1.3.1.13
   NADP + Prephenate → NADPH + CO2 + p-hydroxyphenylpyruvate  (cytosol_0)
   Genes: fig|81582.3.peg.330

5. Phosphoenolpyruvate D erythrose 4 phosphate C 1 carboxyvinyltransferase phosphate hydrolysing 2 carboxy 2 oxoethyl forming (rxn01332_c0), EC 2.5.1.54, 4.1.2.15
   H2O + Phosphoenolpyruvate + D-Erythrose4-phosphate → Phosphate + DAHP  (cytosol_0)
   Genes: fig|81582.3.peg.331 and unknown genes

6. 2 Dehydro 3 deoxy D arabino heptonate 7 phosphate phosphate lyase cyclyzing (rxn02212_c0), EC 4.2.3.4
   DAHP → Phosphate + 5-Dehydroquinate  (cytosol_0)
   Genes: fig|81582.3.peg.727

7. 3-Dehydroquinate hydro-lyase (rxn02213_c0), EC 4.2.1.10
   5-Dehydroquinate → H2O + 3-Dehydroshikimate  (cytosol_0)
   Genes: fig|81582.3.peg.1251

8. Shikimate NADP 3 oxidoreductase (rxn01740_c0), EC 1.1.1.25, 1.1.1.282
   NADP + Shikimate ⇌ NADPH + H+ + 3-Dehydroshikimate  (cytosol_0)
   Genes: fig|81582.3.peg.1698

9. ATP:shikimate 3-phosphotransferase (rxn01739_c0), EC 2.7.1.71
   ATP + Shikimate ⇌ ADP + H+ + 3-phosphoshikimate  (cytosol_0)
   Genes: fig|81582.3.peg.1571

10. Phosphoenolpyruvate 3 phosphoshikimate 5 O 1 carboxyvinyl transferase (rxn02476_c0), EC 2.5.1.19
   Phosphoenolpyruvate + 3-phosphoshikimate ⇌ Phosphate + 5-O--1-Carboxyvinyl-3-phosphoshikimate  (cytosol_0)
   Genes: fig|81582.3.peg.937

11. 5 O 1 Carboxyvinyl 3 phosphoshikimate phosphate lyase chorismate forming (rxn01255_c0), EC 4.2.3.5
   5-O--1-Carboxyvinyl-3-phosphoshikimate → Phosphate + Chorismate  (cytosol_0)
   Genes: fig|81582.3.peg.349

12. chorismate pyruvate lyase amino accepting anthranilate forming (rxn00726_c0), EC 4.1.3.27
   NH3 + Chorismate → H2O + Pyruvate + H+ + Anthranilate  (cytosol_0)
   Genes: fig|81582.3.peg.2276 and fig|81582.3.peg.2275

13. N 5 Phospho D ribosylanthranilate pyrophosphate phosphoribosyl transferase (rxn00791_c0), EC 2.4.2.18
   Anthranilate + PRPP → PPi + H+ + N-5-phosphoribosyl-anthranilate  (cytosol_0)
   Genes: fig|81582.3.peg.2277

14. N-(5-Phospho-beta-D-ribosyl)anthranilate ketol-isomerase (rxn02508_c0), EC 5.3.1.24
   N-5-phosphoribosyl-anthranilate ⇌ 1-(2-carboxyphenylamino)-1-deoxyribulose 5-phosphate  (cytosol_0)
   Genes: fig|81582.3.peg.2279

15. 1 2 Carboxyphenylamino 1 deoxy D ribulose 5 phosphate carboxy lyasecyclizing (rxn02507_c0), EC 4.1.1.48
   H+ + 1-(2-carboxyphenylamino)-1-deoxyribulose 5-phosphate → H2O + CO2 + Indoleglycerol phosphate  (cytosol_0)
   Genes: fig|81582.3.peg.2278

16. 1S 2R 1 C indol 3 ylglycerol 3 phosphate D glyceraldehyde 3 phosphate lyase (rxn01682_c0), EC 4.1.2.8, 4.2.1.20
   Indoleglycerol phosphate ⇌ Glyceraldehyde3-phosphate + indol  (cytosol_0)
   Genes: fig|81582.3.peg.2274 and fig|81582.3.peg.2280

17. L serine hydro lyase adding indole L tryptophan forming (rxn00474_c0), EC 4.2.1.122, 4.2.1.20
   L-Serine + indol → H2O + L-Tryptophan  (cytosol_0)
   Genes: fig|81582.3.peg.2280 and fig|81582.3.peg.2274

18. Chorismate pyruvate-lyase (amino-accepting) (rxn00727_c0), EC 4.1.3.27
   L-Glutamine + Chorismate → Pyruvate + L-Glutamate + H+ + Anthranilate  (cytosol_0)
   Genes: fig|81582.3.peg.2275 and fig|81582.3.peg.2276

19. Chorismate pyruvatemutase (rxn01256_c0), EC 5.4.99.5
   Chorismate → Prephenate  (cytosol_0)
   Genes: unknown gene

Genes: fig|81582.3.peg.2280, fig|81582.3.peg.2274, fig|81582.3.peg.2276, fig|81582.3.peg.2275, fig|81582.3.peg.2277, fig|81582.3.peg.333, fig|81582.3.peg.349, fig|81582.3.peg.330, fig|81582.3.peg.332, fig|81582.3.peg.28, fig|81582.3.peg.331, fig|81582.3.peg.1571, fig|81582.3.peg.1698, fig|81582.3.peg.727, fig|81582.3.peg.1251, fig|81582.3.peg.937, fig|81582.3.peg.2278, fig|81582.3.peg.2279